Reactions with no subsystem in Shewanella frigidimarina NCIMB 400 (part 1 of 3)
Subsystem of Shewanella frigidimarina NCIMB 400 (ModelSEED/ProjectNotebooks), a genome-scale metabolic model of Shewanella frigidimarina NCIMB 400. It holds 414 reactions and 247 genes.

- H2O + Cystathionine => NH3 + Homocysteine + Pyruvate in the cytosol. Cystathionine L-homocysteine-lyase (deaminating) (EC 4.4.1.8), encoded by peg_1564.
- ALCTT + TPP <=> Pyruvate + 2-Hydroxyethyl-ThPP in the cytosol. 2-Acetolactate pyruvate-lyase (carboxylating) (EC 2.2.1.6), encoded by peg_1571 or peg_1570 or peg_404 or peg_405.
- 2-Oxobutyrate + 2-Hydroxyethyl-ThPP <=> 2-Aceto-2-hydroxybutanoate + TPP in the cytosol. (S)-2-Aceto-2-hydroxybutanoate pyruvate-lyase (carboxylating) (EC 2.2.1.6), encoded by peg_1571 or peg_1570 or peg_404 or peg_405.
- 3.95257e-05 Mn2+ + 6.21118e-05 Cl- + 2.26449e-05 Sulfate + 2.41546e-05 Putrescine + 5.13927e-06 TPP + 3.34448e-05 Zn2+ + 40 H2O + 9.05797e-05 Mg + 8.83704e-06 Pyridoxal phosphate + 2.84544e-06 CoA + 3.54057e-06 Heme + 2.99437e-06 Ubiquinone-8 + 4.92951e-06 GDP + 5.4484e-06 S-Adenosyl-L-methionine + 2.77639e-06 FAD + 1.46886e-05 Spermidine + 6.00528e-06 GMP + 0.025 DNA + 1.73853e-05 Diisoheptadecanoylphosphatidylethanolamine + 3.03619e-06 Menaquinone 8 + 0.5 Protein + 1.49844e-05 core oligosaccharide lipid A + 3.88199e-05 fe3 + 6.75128e-06 CMP + 2.39418e-06 Siroheme + 3.45066e-05 Cu2+ + 1.73853e-05 Dianteisoheptadecanoylphosphatidylethanolamine + 3.6846e-05 Co2+ + 3.88199e-05 Fe2+ + 5.42123e-06 CDP + 6.08939e-06 ACP + 5.78168e-06 Riboflavin + 5.57414e-05 K+ + 2.93376e-06 NADP + 40 ATP + 6.28299e-06 AMP + 4.1806e-06 GTP + 0.05 mRNA + 1.37677e-06 Calomide + 1.66889e-05 Dianteisoheptadecanoylphosphatidylglycerol + 4.90725e-06 Tetrahydrofolate + 4.75692e-06 5-Methyltetrahydrofolate + 5.43478e-05 Ca2+ + 1.66889e-05 Diisoheptadecanoylphosphatidylglycerol + 3.15338e-05 Peptidoglycan polymer (n subunits) + 4.52899e-06 CTP + 3.28386e-06 NAD + 1.23518e-05 PPi + 3.09674e-06 2-Demethylmenaquinone 8 + 4.61553e-06 10-Formyltetrahydrofolate + 1.60875e-05 Phosphatidylglycerol dioctadecanoyl + 7.10429e-06 GSH + 6.76407e-05 Bactoprenyl diphosphate + 1.67336e-05 phosphatidylethanolamine dioctadecanoyl => 1.37677e-06 Cobinamide + 6.08939e-06 apo-ACP + 3.15338e-05 Peptidoglycan polymer (n-1 subunits) + 40 Phosphate + Biomass + 1.37677e-06 Dimethylbenzimidazole + 40 ADP + 40 H+ in the cytosol. Biomass, encoded by BOF.
- Peptidoglycan polymer (n-1 subunits) + Undecaprenyl-diphospho-N-acetylmuramoyl--N-acetylglucosamine-L-ala-D-glu-meso-2-6-diaminopimeloyl-D-ala-D-ala <=> Peptidoglycan polymer (n subunits) + Bactoprenyl diphosphate in the cytosol. Peptidoglycan subunit synthesis, encoded by peg_354 or peg_3140.
- Peptidoglycan polymer (n-1 subunits) + Prenol-45n teichoic acid-alanine substituted <=> glycerol teichoic acid (n=45), linked, D-ala substituted + Undecaprenylphosphate in the cytosol. Teichoic acid (D-alanine substituted) export (EC 3.6.3.40), encoded by peg_1354.
- Peptidoglycan polymer (n-1 subunits) + Prenol-45n teichoic acid-glucose substituted <=> Undecaprenylphosphate + glycerol teichoic acid (n=45), linked, glucose substituted in the cytosol. Teichoic acid (glucose substituted) export (EC 3.6.3.40), encoded by peg_1354.
- Prenol-45n teichoic acid + Peptidoglycan polymer (n-1 subunits) <=> glycerol teichoic acid (n=45), linked, unsubstituted + Undecaprenylphosphate in the cytosol. Teichoic acid (unsubstituted) export (EC 3.6.3.40), encoded by peg_1354.
- H2O + AIR <=> Phosphate + Glycolaldehyde + 0.5 O2 + Toxopyrimidine + 2 H+ in the cytosol. 4-amino-5-hydroxymethyl-2-methylpyrimidine synthetase, encoded by peg_2130.
- D-glucose-6-phosphate <=> D-fructose-6-phosphate in the cytosol. D-Glucose-6-phosphate ketol-isomerase (EC 5.3.1.9), encoded by peg_2784.
- D-Fructose + ATP <=> D-fructose-6-phosphate + ADP in the cytosol. ATP:D-fructose 6-phosphotransferase (EC 2.7.1.1, 2.7.1.4), encoded by peg_3802.
- ATP + 1,2-Diacyl-sn-glycerol dihexadec-9-enoyl <=> 1,2-dihexadec-9-enoyl-sn-glycerol 3-phosphate + ADP in the cytosol. diacylglycerol kinase (n-C16:1) (EC 2.7.1.107), encoded by peg_227.
- H2O + 1,2-dihexadec-9-enoyl-sn-glycerol 3-phosphate <=> hexadecenoate + 2-hexadec-9-enoyl-sn-glycerol 3-phosphate + H+ in the cytosol. Phospholipase A1 (phosphatidate, n-C16:1) (periplasm) (EC 3.1.1.32), encoded by peg_3062.
- H2O + 1,2-dihexadec-9-enoyl-sn-glycerol 3-phosphate <=> 1-hexadec-9-enoyl-sn-glycerol 3-phosphate + hexadecenoate + H+ in the cytosol. Phospholipase A2 (phosphatidate, n-C16:1) (periplasm) (EC 3.1.1.4), encoded by peg_3062.
- H2O + phosphatidylethanolamine dihexadec-9enoyl <=> hexadecenoate + 2-Acyl-sn-glycero-3-phosphoethanolamine hexadec-9-enoyl + H+ in the cytosol. Phospholipase A1 (phosphatidylethanolamine, n-C16:1) (periplasm) (EC 3.1.1.32), encoded by peg_3062.
- H2O + Phosphatidylglycerol dihexadec-9-enoyl <=> hexadecenoate + 2-Acyl-sn-glycero-3-phosphoglycerol hexadec-9-enoyl + H+ in the cytosol. Phospholipase A1 (phosphatidylglycerol, n-C16:1) (periplasm) (EC 3.1.1.32), encoded by peg_3062.
- H2O + phosphatidylethanolamine dihexadec-9enoyl <=> hexadecenoate + 1-Acyl-sn-glycero-3-phosphoethanolamine hexadec-9-enoyl + H+ in the cytosol. Phospholipase A2 (phosphatidylethanolamine, n-C16:1) (periplasm) (EC 3.1.1.4), encoded by peg_3062.
- H2O + Phosphatidylglycerol dihexadec-9-enoyl <=> 1-Acyl-sn-glycero-3-phosphoglycerol hexadec-9-enoyl + hexadecenoate + H+ in the cytosol. Phospholipase A2 (phosphatidylglycerol, n-C16:1) (periplasm) (EC 3.1.1.4), encoded by peg_3062.
- hexadecenoate + ATP + CoA + H+ => Hexadecenoyl-CoA + PPi + AMP in the cytosol. fatty-acid--CoA ligase (hexadecenoate), peroxisomal, encoded by peg_1551 or peg_1991 or peg_1667 or peg_2974 or peg_345 or peg_2408 or peg_3789 or peg_1769 or peg_1317.
- H2O + 2-hexadec-9-enoyl-sn-glycerol 3-phosphate <=> hexadecenoate + Glycerol-3-phosphate + H+ in the cytosol. Lysophospholipase L2 (2-acylglycerophosphotidate, n-C16:1) (EC 3.1.1.5), encoded by peg_39.
- H2O + Glycerophosphoglycerol <=> Glycerol + Glycerol-3-phosphate in the cytosol. Glycerophosphodiester phosphodiesterase (Glycerophosphoglycerol) (EC 3.1.4.46), encoded by peg_3397 or peg_3190.
- Glycerol-3-phosphate + CDP-1,2-dihexadec-9-enoylglycerol <=> CMP + Phosphatidylglycerophosphate dihexadec-9-enoyl in the cytosol. Phosphatidylglycerol synthase (n-C16:1) (EC 2.7.8.5), encoded by peg_2540.
- H2O + Phosphatidylglycerophosphate dihexadec-9-enoyl => Phosphate + Phosphatidylglycerol dihexadec-9-enoyl + H+ in the cytosol. phosphatidylglycerol phosphate phosphatase (n-C16:1) (EC 3.1.3.27), encoded by peg_992.
- CDP-1,2-dihexadecanoylglycerol + Glycerol-3-phosphate <=> CMP + Phosphatidylglycerophosphate dihexadecanoyl in the cytosol. Phosphatidylglycerol synthase (n-C16:0) (EC 2.7.8.5), encoded by peg_2540.
- H2O + Phosphatidylglycerophosphate dihexadecanoyl => Phosphatidylglycerol dihexadecanoyl + Phosphate + H+ in the cytosol. phosphatidylglycerol phosphate phosphatase (n-C16:0) (EC 3.1.3.27), encoded by peg_992.
- Phosphatidylglycerol dihexadecanoyl + H2O <=> Palmitate + 2-Acyl-sn-glycero-3-phosphoglycerol hexadecanoyl + H+ in the cytosol. Phospholipase A1 (phosphatidylglycerol, n-C16:0) (periplasm) (EC 3.1.1.32), encoded by peg_3062.
- H2O + 1,2-dihexadecanoyl-sn-glycerol 3-phosphate <=> Palmitate + 2-hexadecanoyl-sn-glycerol 3-phosphate + H+ in the cytosol. Phospholipase A1 (phosphatidate, n-C16:0) (periplasm) (EC 3.1.1.32), encoded by peg_3062.
- H2O + 1,2-dihexadecanoyl-sn-glycerol 3-phosphate <=> 1-hexadecanoyl-sn-glycerol 3-phosphate + Palmitate + H+ in the cytosol. Phospholipase A2 (phosphatidate, n-C16:0) (periplasm) (EC 3.1.1.4), encoded by peg_3062.
- H2O + phosphatidylethanolamine dihexadecanoyl <=> 1-Acyl-sn-glycero-3-phosphoethanolamine hexadecanoyl + Palmitate + H+ in the cytosol. Phospholipase A2 (phosphatidylethanolamine, n-C16:0) (periplasm) (EC 3.1.1.4), encoded by peg_3062.
- H2O + phosphatidylethanolamine dihexadecanoyl <=> 2-Acyl-sn-glycero-3-phosphoethanolamine (n-C16:0) + Palmitate + H+ in the cytosol. Phospholipase A1 (phosphatidylethanolamine, n-C16:0) (periplasm) (EC 3.1.1.32), encoded by peg_3062.
- Phosphatidylglycerol dihexadecanoyl + H2O <=> Palmitate + 1-Acyl-sn-glycero-3-phosphoglycerol hexadecanoyl + H+ in the cytosol. Phospholipase A2 (phosphatidylglycerol, n-C16:0) (periplasm) (EC 3.1.1.4), encoded by peg_3062.
- 1-hexadecanoyl-sn-glycerol 3-phosphate + H2O <=> Palmitate + Glycerol-3-phosphate + H+ in the cytosol. Lysophospholipase L1 (2-acylglycerophosphotidate, n-C16:0) (periplasm) (EC 3.1.1.5), encoded by peg_39.
- Glycerol-3-phosphate + CDP-1,2-dioctadec-11-enoylglycerol <=> CMP + Phosphatidylglycerophosphate dioctadec-11-enoyl in the cytosol. Phosphatidylglycerol synthase (n-C18:1) (EC 2.7.8.5), encoded by peg_2540.
- H2O + Phosphatidylglycerophosphate dioctadec-11-enoyl => Phosphatidylglycerol dioctadec-11-enoyl + Phosphate + H+ in the cytosol. phosphatidylglycerol phosphate phosphatase (n-C18:1) (EC 3.1.3.27), encoded by peg_992.
- H2O + Phosphatidylglycerol dioctadec-11-enoyl <=> 2-Acyl-sn-glycero-3-phosphoglycerol octadec-11-enoyl + octadecenoate + H+ in the cytosol. Phospholipase A1 (phosphatidylglycerol, n-C18:1) (periplasm) (EC 3.1.1.32), encoded by peg_3062.
- 1,2-dioctadec-11-enoyl-sn-glycerol 3-phosphate + H2O <=> octadecenoate + 2-octadec-11-enoyl-sn-glycerol 3-phosphate + H+ in the cytosol. Phospholipase A1 (phosphatidate, n-C18:1) (periplasm) (EC 3.1.1.32), encoded by peg_3062.
- 1,2-dioctadec-11-enoyl-sn-glycerol 3-phosphate + H2O <=> 1-octadec-11-enoyl-sn-glycerol 3-phosphate + octadecenoate + H+ in the cytosol. Phospholipase A2 (phosphatidate, n-C18:1) (periplasm) (EC 3.1.1.4), encoded by peg_3062.
- phosphatidylethanolamine dioctadec-11-enoyl + H2O <=> 2-Acyl-sn-glycero-3-phosphoethanolamine octadec-11-enoyl + octadecenoate + H+ in the cytosol. Phospholipase A1 (phosphatidylethanolamine, n-C18:1) (periplasm) (EC 3.1.1.32), encoded by peg_3062.
- phosphatidylethanolamine dioctadec-11-enoyl + H2O <=> octadecenoate + L-2-Lysophosphatidylethanolamine + H+ in the cytosol. Phospholipase A2 (phosphatidylethanolamine, n-C18:1) (periplasm) (EC 3.1.1.4), encoded by peg_3062.
- H2O + phosphatidylethanolamine dioctadecanoyl <=> ocdca_C18H35O2 + L-2-Lysophosphatidylethanolamine + 3 H+ in the cytosol. Phospholipase A2 (phosphatidylethanolamine, n-C18:0) (periplasm), encoded by peg_3062.
- H2O + 1,2-dioctadecanoyl-sn-glycerol 3-phosphate <=> 1-octadecanoyl-sn-glycerol 3-phosphate + ocdca_C18H35O2 + H+ in the cytosol. Phospholipase A2 (phosphatidate, n-C18:0) (periplasm), encoded by peg_3062.
- Phosphatidylglycerol dioctadecanoyl + H2O <=> ocdca_C18H35O2 + 2-Acyl-sn-glycero-3-phosphoglycerol octadecanoyl + H+ in the cytosol. Phospholipase A1 (phosphatidylglycerol, n-C18:0) (periplasm), encoded by peg_3062.
- H2O + phosphatidylethanolamine dioctadecanoyl <=> ocdca_C18H35O2 + H+ + 2-Acyl-sn-glycero-3-phosphoethanolamine (n-C18:0) in the cytosol. Phospholipase A1 (phosphatidylethanolamine, n-C18:0) (periplasm), encoded by peg_3062.
- H2O + 1,2-dioctadecanoyl-sn-glycerol 3-phosphate <=> ocdca_C18H35O2 + 2-octadecanoyl-sn-glycerol 3-phosphate + H+ in the cytosol. Phospholipase A1 (phosphatidate, n-C18:0) (periplasm), encoded by peg_3062.
- H2O + 2-Acyl-sn-glycero-3-phosphoglycerol octadecanoyl <=> ocdca_C18H35O2 + Glycerophosphoglycerol + H+ in the cytosol. Lysophospholipase L2 (2-acylglycerophosphoglycerol, n-C18:0), encoded by peg_39.
- H2O + 1-Acyl-sn-glycero-3-phosphoglycerol octadecanoyl <=> ocdca_C18H35O2 + Glycerophosphoglycerol + H+ in the cytosol. Lysophospholipase L1 (2-acylglycerophosphoglycerol, n-C18:0) (periplasm), encoded by peg_39.
- H2O + 2-Acyl-sn-glycero-3-phosphoglycerol octadec-11-enoyl <=> Glycerophosphoglycerol + octadecenoate + H+ in the cytosol. Lysophospholipase L2 (2-acylglycerophosphoglycerol, n-C18:1) (EC 3.1.1.5), encoded by peg_39.
- H2O + 2-Acyl-sn-glycero-3-phosphoglycerol octadecanoyl <=> Glycerophosphoglycerol + H+ + ocdca in the cytosol. Lysophospholipase L2 (2-acylglycerophosphoglycerol, n-C18:0) (EC 3.1.1.5), encoded by peg_39.
- H2O + 1,2-dioctadecanoyl-sn-glycerol 3-phosphate <=> 2-octadecanoyl-sn-glycerol 3-phosphate + H+ + ocdca in the cytosol. Phospholipase A1 (phosphatidate, n-C18:0) (periplasm) (EC 3.1.1.32), encoded by peg_3062.
- H2O + 1,2-dioctadecanoyl-sn-glycerol 3-phosphate <=> 1-octadecanoyl-sn-glycerol 3-phosphate + H+ + ocdca in the cytosol. Phospholipase A2 (phosphatidate, n-C18:0) (periplasm) (EC 3.1.1.4), encoded by peg_3062.
- H2O + phosphatidylethanolamine dioctadecanoyl <=> H+ + 2-Acyl-sn-glycero-3-phosphoethanolamine (n-C18:0) + ocdca in the cytosol. Phospholipase A1 (phosphatidylethanolamine, n-C18:0) (periplasm) (EC 3.1.1.32), encoded by peg_3062.
- Phosphatidylglycerol dioctadecanoyl + H2O <=> 2-Acyl-sn-glycero-3-phosphoglycerol octadecanoyl + H+ + ocdca in the cytosol. Phospholipase A1 (phosphatidylglycerol, n-C18:0) (periplasm) (EC 3.1.1.32), encoded by peg_3062.
- H2O + phosphatidylethanolamine dioctadecanoyl <=> L-2-Lysophosphatidylethanolamine + 3 H+ + ocdca in the cytosol. Phospholipase A2 (phosphatidylethanolamine, n-C18:0) (periplasm) (EC 3.1.1.4), encoded by peg_3062.
- Phosphatidylglycerol dioctadecanoyl + H2O <=> 1-Acyl-sn-glycero-3-phosphoglycerol octadecanoyl + H+ + ocdca in the cytosol. Phospholipase A2 (phosphatidylglycerol, n-C18:0) (periplasm) (EC 3.1.1.4), encoded by peg_3062.
- H2O + 2-octadecanoyl-sn-glycerol 3-phosphate <=> Glycerol-3-phosphate + H+ + ocdca in the cytosol. Lysophospholipase L2 (2-acylglycerophosphotidate, n-C18:0) (EC 3.1.1.5), encoded by peg_39.
- CDP-1,2-dioctadecanoylglycerol + Glycerol-3-phosphate <=> CMP + Phosphatidylglycerophosphate dioctadecanoyl in the cytosol. Phosphatidylglycerol synthase (n-C18:0) (EC 2.7.8.5), encoded by peg_2540.
- H2O + Phosphatidylglycerophosphate dioctadecanoyl => Phosphatidylglycerol dioctadecanoyl + Phosphate + H+ in the cytosol. phosphatidylglycerol phosphate phosphatase (n-C18:0) (EC 3.1.3.27), encoded by peg_992.
- 2 Phosphatidylglycerol dioctadecanoyl <=> Glycerol + Stearoylcardiolipin (B. subtilis) in the cytosol. stearoyl-cardiolipin synthase, encoded by peg_1525.
- 2 Diisohexadecanoylphosphatidylglycerol <=> Glycerol + Isohexadecanoylcardiolipin (B. subtilis) in the cytosol. isohexadecanoyl-cardiolipin synthase, encoded by peg_1525.
- 2 Dianteisopentadecanoylphosphatidylglycerol <=> Glycerol + Anteisopentadecanoylcardiolipin (B. subtilis) in the cytosol. anteisopentadecanoyl-cardiolipin synthase, encoded by peg_1525.
- 2 Diisopentadecanoylphosphatidylglycerol <=> Glycerol + Isopentadecanoylcardiolipin (B. subtilis) in the cytosol. isopentadecanoyl-cardiolipin synthase, encoded by peg_1525.
- 2 Phosphatidylglycerol ditetradecanoyl <=> Glycerol + Myristoylcardiolipin (B. subtilis) in the cytosol. myristoyl-cardiolipin synthase, encoded by peg_1525.
- 2 Phosphatidylglycerol dihexadecanoyl <=> Palmitoylcardiolipin (B. subtilis) + Glycerol in the cytosol. palmitoyl-cardiolipin synthase, encoded by peg_1525.
- 2 Diisotetradecanoylphosphatidylglycerol <=> Isotetradecanoylcardiolipin (B. subtilis) + Glycerol in the cytosol. isotetradecanoyl-cardiolipin synthase, encoded by peg_1525.
- 2 Dianteisoheptadecanoylphosphatidylglycerol <=> Anteisoheptadecanoylcardiolipin (B. subtilis) + Glycerol in the cytosol. anteisoheptadecanoyl-cardiolipin synthase, encoded by peg_1525.
- 2 Diisoheptadecanoylphosphatidylglycerol <=> Glycerol + Isoheptadecanoylcardiolipin (B. subtilis) in the cytosol. isoheptadecanoyl-cardiolipin synthase, encoded by peg_1525.
- Phosphatidylglycerol dioctadecanoyl + H2O <=> ocdca_C18H35O2 + 1-Acyl-sn-glycero-3-phosphoglycerol octadecanoyl + H+ in the cytosol. Phospholipase A2 (phosphatidylglycerol, n-C18:0) (periplasm), encoded by peg_3062.
- H2O + 2-Acyl-sn-glycero-3-phosphoethanolamine (n-C18:0) <=> Glycerophosphoethanolamine + ocdca_C18H35O2 + H+ in the cytosol. Lysophospholipase L2 (2-acylglycerophosphoethanolamine, n-C18:0), encoded by peg_39.
- H2O + 2-Acyl-sn-glycero-3-phosphoethanolamine dodecanoyl <=> Glycerophosphoethanolamine + ddca + H+ in the cytosol. Lysophospholipase L2 (2-acylglycerophosphoethanolamine, n-C12:0) (EC 3.1.1.5), encoded by peg_39.
- H2O + 2-Acyl-sn-glycero-3-phosphoethanolamine tetradecanoyl <=> Glycerophosphoethanolamine + Myristic acid + H+ in the cytosol. Lysophospholipase L2 (2-acylglycerophosphoethanolamine, n-C14:0) (EC 3.1.1.5), encoded by peg_39.
- 2-Acyl-sn-glycero-3-phosphoethanolamine (n-C16:0) + H2O <=> Glycerophosphoethanolamine + Palmitate + H+ in the cytosol. Lysophospholipase L2 (2-acylglycerophosphoethanolamine, n-C16:0) (EC 3.1.1.5), encoded by peg_39.
- H2O + 2-hexadecanoyl-sn-glycerol 3-phosphate <=> Palmitate + Glycerol-3-phosphate + H+ in the cytosol. Lysophospholipase L2 (2-acylglycerophosphotidate, n-C16:0) (EC 3.1.1.5), encoded by peg_39.
- H2O + 2-octadecanoyl-sn-glycerol 3-phosphate <=> ocdca_C18H35O2 + Glycerol-3-phosphate + H+ in the cytosol. Lysophospholipase L2 (2-acylglycerophosphotidate, n-C18:0), encoded by peg_39.
- 1-octadecanoyl-sn-glycerol 3-phosphate + H2O <=> ocdca_C18H35O2 + Glycerol-3-phosphate + H+ in the cytosol. Lysophospholipase L1 (2-acylglycerophosphotidate, n-C18:0) (periplasm), encoded by peg_39.
- Glycerol-3-phosphate + CDP-1,2-ditetradecanoylglycerol <=> CMP + Phosphatidylglycerophosphate ditetradecanoyl in the cytosol. Phosphatidylglycerol synthase (n-C14:0) (EC 2.7.8.5), encoded by peg_2540.
- H2O + Phosphatidylglycerophosphate ditetradecanoyl => Phosphate + Phosphatidylglycerol ditetradecanoyl + H+ in the cytosol. phosphatidylglycerol phosphate phosphatase (n-C14:0) (EC 3.1.3.27), encoded by peg_992.
- H2O + Phosphatidylglycerol ditetradecanoyl <=> Myristic acid + H+ + 2-Acyl-sn-glycero-3-phosphoglycerol tetradecanoyl in the cytosol. Phospholipase A1 (phosphatidylglycerol, n-C14:0) (periplasm) (EC 3.1.1.32), encoded by peg_3062.
- H2O + 1,2-ditetradecanoyl-sn-glycerol 3-phosphate <=> 2-tetradecanoyl-sn-glycerol 3-phosphate + Myristic acid + H+ in the cytosol. Phospholipase A1 (phosphatidate, n-C14:0) (periplasm) (EC 3.1.1.32), encoded by peg_3062.
- phosphatidylethanolamine ditetradecanoyl + H2O <=> 2-Acyl-sn-glycero-3-phosphoethanolamine tetradecanoyl + Myristic acid + H+ in the cytosol. Phospholipase A1 (phosphatidylethanolamine, n-C14:0) (periplasm) (EC 3.1.1.32), encoded by peg_3062.
- H2O + 1,2-ditetradecanoyl-sn-glycerol 3-phosphate <=> 1-tetradecanoyl-sn-glycerol 3-phosphate + Myristic acid + H+ in the cytosol. Phospholipase A2 (phosphatidate, n-C14:0) (periplasm) (EC 3.1.1.4), encoded by peg_3062.
- phosphatidylethanolamine ditetradecanoyl + H2O <=> 1-Acyl-sn-glycero-3-phosphoethanolamine tetradecanoyl + Myristic acid + H+ in the cytosol. Phospholipase A2 (phosphatidylethanolamine, n-C14:0) (periplasm) (EC 3.1.1.4), encoded by peg_3062.
- H2O + Phosphatidylglycerol ditetradecanoyl <=> 1-Acyl-sn-glycero-3-phosphoglycerol tetradecanoyl + Myristic acid + H+ in the cytosol. Phospholipase A2 (phosphatidylglycerol, n-C14:0) (periplasm) (EC 3.1.1.4), encoded by peg_3062.
- H2O + 1-tetradecanoyl-sn-glycerol 3-phosphate <=> Glycerol-3-phosphate + Myristic acid + H+ in the cytosol. Lysophospholipase L1 (2-acylglycerophosphotidate, n-C14:0) (periplasm) (EC 3.1.1.5), encoded by peg_39.
- CDP-1,2-didodecanoylglycerol + Glycerol-3-phosphate <=> CMP + Phosphatidylglycerophosphate didodecanoyl in the cytosol. Phosphatidylglycerol synthase (n-C12:0) (EC 2.7.8.5), encoded by peg_2540.
- H2O + Phosphatidylglycerophosphate didodecanoyl => Phosphatidylglycerol didodecanoyl + Phosphate + H+ in the cytosol. phosphatidylglycerol phosphate phosphatase (n-C14:0) (EC 3.1.3.27), encoded by peg_992.
- H2O + Phosphatidylglycerol didodecanoyl <=> 2-Acyl-sn-glycero-3-phosphoglycerol dodecanoyl + ddca + H+ in the cytosol. Phospholipase A1 (phosphatidylglycerol, n-C12:0) (periplasm) (EC 3.1.1.32), encoded by peg_3062.
- H2O + 1,2-didodecanoyl-sn-glycerol 3-phosphate <=> ddca + 2-dodecanoyl-sn-glycerol 3-phosphate + H+ in the cytosol. Phospholipase A1 (phosphatidate, n-C12:0) (periplasm) (EC 3.1.1.32), encoded by peg_3062.
- H2O + phosphatidylethanolamine didodecanoyl <=> 2-Acyl-sn-glycero-3-phosphoethanolamine dodecanoyl + ddca + H+ in the cytosol. Phospholipase A1 (phosphatidylethanolamine, n-C12:0) (periplasm) (EC 3.1.1.32), encoded by peg_3062.
- H2O + 1,2-didodecanoyl-sn-glycerol 3-phosphate <=> ddca + 1-dodecanoyl-sn-glycerol 3-phosphate + H+ in the cytosol. Phospholipase A2 (phosphatidate, n-C12:0) (periplasm) (EC 3.1.1.4), encoded by peg_3062.
- H2O + phosphatidylethanolamine didodecanoyl <=> 1-Acyl-sn-glycero-3-phosphoethanolamine dodecanoyl + ddca + H+ in the cytosol. Phospholipase A2 (phosphatidylethanolamine, n-C12:0) (periplasm) (EC 3.1.1.4), encoded by peg_3062.
- H2O + Phosphatidylglycerol didodecanoyl <=> 1-Acyl-sn-glycero-3-phosphoglycerol dodecanoyl + ddca + H+ in the cytosol. Phospholipase A2 (phosphatidylglycerol, n-C12:0) (periplasm) (EC 3.1.1.4), encoded by peg_3062.
- H2O + 1-dodecanoyl-sn-glycerol 3-phosphate <=> Glycerol-3-phosphate + ddca + H+ in the cytosol. Lysophospholipase L1 (2-acylglycerophosphotidate, n-C12:0) (periplasm) (EC 3.1.1.5), encoded by peg_39.
- CDP-1,2-ditetradec-7-enoylglycerol + Glycerol-3-phosphate <=> CMP + Phosphatidylglycerophosphate ditetradec-7-enoyl in the cytosol. Phosphatidylglycerol synthase (n-C14:1) (EC 2.7.8.5), encoded by peg_2540.
- H2O + Phosphatidylglycerophosphate ditetradec-7-enoyl => Phosphate + Phosphatidylglycerol ditetradec-7-enoyl + H+ in the cytosol. phosphatidylglycerol phosphate phosphatase (n-C14:1) (EC 3.1.3.27), encoded by peg_992.
- H2O + Phosphatidylglycerol ditetradec-7-enoyl <=> tetradecenoate + 2-Acyl-sn-glycero-3-phosphoglycerol tetradec-7-enoyl + H+ in the cytosol. Phospholipase A1 (phosphatidylglycerol, n-C14:1) (periplasm) (EC 3.1.1.32), encoded by peg_3062.
- H2O + 1,2-ditetradec-7-enoyl-sn-glycerol 3-phosphate <=> 2-tetradec-7-enoyl-sn-glycerol 3-phosphate + tetradecenoate + H+ in the cytosol. Phospholipase A1 (phosphatidate, n-C14:1) (periplasm) (EC 3.1.1.32), encoded by peg_3062.
- H2O + phosphatidylethanolamine ditetradec-7-enoyl <=> 2-Acyl-sn-glycero-3-phosphoethanolamine tetradec-7-enoyl + tetradecenoate + H+ in the cytosol. Phospholipase A1 (phosphatidylethanolamine, n-C14:1) (periplasm) (EC 3.1.1.32), encoded by peg_3062.
- H2O + 1,2-ditetradec-7-enoyl-sn-glycerol 3-phosphate <=> tetradecenoate + 1-tetradec-7-enoyl-sn-glycerol 3-phosphate + H+ in the cytosol. Phospholipase A2 (phosphatidate, n-C14:1) (periplasm) (EC 3.1.1.4), encoded by peg_3062.
- H2O + phosphatidylethanolamine ditetradec-7-enoyl <=> 1-Acyl-sn-glycero-3-phosphoethanolamine tetradec-7-enoyl + tetradecenoate + H+ in the cytosol. Phospholipase A2 (phosphatidylethanolamine, n-C14:1) (periplasm) (EC 3.1.1.4), encoded by peg_3062.
- H2O + Phosphatidylglycerol ditetradec-7-enoyl <=> tetradecenoate + 1-Acyl-sn-glycero-3-phosphoglycerol tetradec-7-enoyl + H+ in the cytosol. Phospholipase A2 (phosphatidylglycerol, n-C14:1) (periplasm) (EC 3.1.1.4), encoded by peg_3062.
- H2O + 1-tetradec-7-enoyl-sn-glycerol 3-phosphate <=> tetradecenoate + Glycerol-3-phosphate + H+ in the cytosol. Lysophospholipase L1 (2-acylglycerophosphotidate, n-C14:1) (periplasm) (EC 3.1.1.5), encoded by peg_39.
- Octadecanoyl-ACP + Glycerol-3-phosphate => ACP + 1-octadecanoyl-sn-glycerol 3-phosphate in the cytosol. glycerol-3-phosphate acyltransferase (C18:0) (EC 2.3.1.15), encoded by peg_250 or peg_2871 or peg_1448.
- ACP + 2-Methylbutyryl-CoA <=> CoA + 2-methylbutyryl-ACP in the cytosol. 2-methylbutanoyl-CoA:[acyl-carrier-protein] transferase (EC 2.3.1.0), encoded by peg_1450.
- 2-methylbutyryl-ACP + Malonyl-acyl-carrierprotein- + H+ => ACP + CO2 + 4-methyl-3-oxo-hexanoyl-ACP in the cytosol. 4-methyl-3-oxo-hexanoyl-ACP:malonyl-[acyl-carrier-protein] C-acyltransferase (decarboxylating) (EC 2.3.1.0), encoded by peg_1453 and peg_1449.
- ACP + Isovaleryl-CoA <=> isovaleryl-ACP + CoA in the cytosol. 3-methylbutanoyl-CoA:[acyl-carrier-protein] transferase (EC 2.3.1.0), encoded by peg_1450.
- isovaleryl-ACP + Malonyl-acyl-carrierprotein- + H+ => ACP + CO2 + 5-methyl-3-oxo-hexanoyl-ACP in the cytosol. 3-methylbutanoyl-ACP:malonyl-[acyl-carrier-protein] C-acyltransferase (decarboxylating) (EC 2.3.1.0), encoded by peg_1453 and peg_1449.
- CoA + 14-methyl-hexa-decanoyl-ACP <=> ACP + fa12coa in the cytosol. 14-methyl-hexa-decanoyl-ACP:[acyl-carrier-protein] transferase (EC 2.3.1.0), encoded by peg_1450.
- fa12coa + 1-anteisoheptadecanoyl-sn-glycerol 3-phosphate => 1,2-dianteisoheptadecanoyl-sn-glycerol 3-phosphate + CoA in the cytosol. anteisoheptadecanoyl-1-acylglycerol-3-phosphate O-acyltransferase (EC 2.3.1.51), encoded by peg_123 or peg_3349.
- CTP + 1,2-dianteisoheptadecanoyl-sn-glycerol 3-phosphate <=> CDP-1,2-dianteisoheptadecanoylglycerol + PPi in the cytosol. anteisoheptadecanoyl-phosphatidate cytidylyltransferase (EC 2.7.7.41), encoded by peg_1224.
- L-Serine + CDP-1,2-dianteisoheptadecanoylglycerol => CMP + Dianteisoheptadecanoylphosphatidylserine + H+ in the cytosol. anteisoheptadecanoyl-CDPdiacylglycerol-serine O-phosphatidyltransferase (EC 2.7.8.8), encoded by peg_639 or peg_1858.
- Dianteisoheptadecanoylphosphatidylserine + 2 H+ <=> Dianteisoheptadecanoylphosphatidylethanolamine + CO2 in the cytosol. anteisoheptadecanoyl-phosphatidylserine decarboxylase (EC 4.1.1.65), encoded by peg_3187.
- CDP-1,2-dianteisoheptadecanoylglycerol + Glycerol-3-phosphate <=> CMP + Dianteisoheptadecanoylphosphatidylglycerophosphate in the cytosol. anteisoheptadecanoyl-CDPdiacylglycerol:sn-glycerol-3-phosphate 3-phosphatidyltransferase (EC 2.7.8.5), encoded by peg_2540.
- H2O + Dianteisoheptadecanoylphosphatidylglycerophosphate => Phosphate + Dianteisoheptadecanoylphosphatidylglycerol + H+ in the cytosol. anteisoheptadecanoyl-Phosphatidylglycerophosphate phosphohydrolase (EC 3.1.3.27), encoded by peg_992.
- ATP + 1,2-Dianteisoheptadecanoyl-sn-glycerol <=> 1,2-dianteisoheptadecanoyl-sn-glycerol 3-phosphate + ADP in the cytosol. anteisoheptadecanoyl-Diacylglycerol kinase (EC 2.7.1.107), encoded by peg_227.
- fa12coa + Glycerol-3-phosphate => CoA + 1-anteisoheptadecanoyl-sn-glycerol 3-phosphate in the cytosol. anteisoheptadecanoyl-glycerol-3-phosphate O-acyltransferase (EC 2.3.1.15), encoded by peg_250 or peg_2871 or peg_1448.
- 13-methyl-tetra-decanoyl-ACP + CoA <=> ACP + fa3coa in the cytosol. 13-methyl-tetra-decanoyl-ACP:[acyl-carrier-protein] transferase (EC 2.3.1.0), encoded by peg_1450.
- fa3coa + 1-isopentadecanoyl-sn-glycerol 3-phosphate => CoA + 1,2-diisopentadecanoyl-sn-glycerol 3-phosphate in the cytosol. isopentadecanoyl-1-acylglycerol-3-phosphate O-acyltransferase (EC 2.3.1.51), encoded by peg_123 or peg_3349.
- CTP + 1,2-diisopentadecanoyl-sn-glycerol 3-phosphate <=> CDP-1,2-diisopentadecanoylglycerol + PPi in the cytosol. isopentadecanoyl-phosphatidate cytidylyltransferase (EC 2.7.7.41), encoded by peg_1224.
- L-Serine + CDP-1,2-diisopentadecanoylglycerol => CMP + Diisopentadecanoylphosphatidylserine + H+ in the cytosol. isopentadecanoyl-CDPdiacylglycerol-serine O-phosphatidyltransferase (EC 2.7.8.8), encoded by peg_639 or peg_1858.
- Diisopentadecanoylphosphatidylserine + 2 H+ <=> Diisopentadecanoylphosphatidylethanolamine + CO2 in the cytosol. isopentadecanoyl-phosphatidylserine decarboxylase (EC 4.1.1.65), encoded by peg_3187.
- CDP-1,2-diisopentadecanoylglycerol + Glycerol-3-phosphate <=> CMP + Diisopentadecanoylphosphatidylglycerophosphate in the cytosol. isopentadecanoyl-CDPdiacylglycerol:sn-glycerol-3-phosphate 3-phosphatidyltransferase (EC 2.7.8.5), encoded by peg_2540.
- H2O + Diisopentadecanoylphosphatidylglycerophosphate => Phosphate + Diisopentadecanoylphosphatidylglycerol + H+ in the cytosol. isopentadecanoyl-Phosphatidylglycerophosphate phosphohydrolase (EC 3.1.3.27), encoded by peg_992.
- ATP + 1,2-Diisopentadecanoyl-sn-glycerol <=> ADP + 1,2-diisopentadecanoyl-sn-glycerol 3-phosphate in the cytosol. isopentadecanoyl-Diacylglycerol kinase (EC 2.7.1.107), encoded by peg_227.
- fa3coa + Glycerol-3-phosphate => CoA + 1-isopentadecanoyl-sn-glycerol 3-phosphate in the cytosol. isopentadecanoyl-glycerol-3-phosphate O-acyltransferase (EC 2.3.1.15), encoded by peg_250 or peg_2871 or peg_1448.
- CoA + 15-methyl-hexa-decanoyl-ACP <=> ACP + fa11coa in the cytosol. 15-methyl-hexa-decanoyl-ACP:[acyl-carrier-protein] transferase (EC 2.3.1.0), encoded by peg_1450.
- fa11coa + 1-isoheptadecanoyl-sn-glycerol 3-phosphate => CoA + 1,2-diisoheptadecanoyl-sn-glycerol 3-phosphate in the cytosol. isoheptadecanoyl-1-acylglycerol-3-phosphate O-acyltransferase (EC 2.3.1.51), encoded by peg_123 or peg_3349.
- CTP + 1,2-diisoheptadecanoyl-sn-glycerol 3-phosphate <=> PPi + CDP-1,2-diisoheptadecanoylglycerol in the cytosol. isoheptadecanoyl-phosphatidate cytidylyltransferase (EC 2.7.7.41), encoded by peg_1224.
- L-Serine + CDP-1,2-diisoheptadecanoylglycerol => CMP + Diisoheptadecanoylphosphatidylserine + H+ in the cytosol. isoheptadecanoyl-CDPdiacylglycerol-serine O-phosphatidyltransferase (EC 2.7.8.8), encoded by peg_639 or peg_1858.
- Diisoheptadecanoylphosphatidylserine + 2 H+ <=> CO2 + Diisoheptadecanoylphosphatidylethanolamine in the cytosol. isoheptadecanoyl-phosphatidylserine decarboxylase (EC 4.1.1.65), encoded by peg_3187.
- CDP-1,2-diisoheptadecanoylglycerol + Glycerol-3-phosphate <=> CMP + Diisoheptadecanoylphosphatidylglycerophosphate in the cytosol. isoheptadecanoyl-CDPdiacylglycerol:sn-glycerol-3-phosphate 3-phosphatidyltransferase (EC 2.7.8.5), encoded by peg_2540.
- Diisoheptadecanoylphosphatidylglycerophosphate + H2O => Phosphate + H+ + Diisoheptadecanoylphosphatidylglycerol in the cytosol. isoheptadecanoyl-Phosphatidylglycerophosphate phosphohydrolase (EC 3.1.3.27), encoded by peg_992.